# Cardiolipin Biosynthesis CL(10:0/15:0/a-17:0/i-18:0) (SMP0177993)

Organism: Homo sapiens
Category: Metabolic

## Description
Cardiolipin (CL) is an important component of the inner mitochondrial membrane where it constitutes about 20% of the total lipid composition. It is essential for the optimal function of numerous enzymes that are involved in mitochondrial energy metabolism (Wikipedia). Cardiolipin biosynthesis occurs mainly in the mitochondria, but there also exists an alternative synthesis route for CDP-diacylglycerol that takes place in the endoplasmic reticulum. This second route may supplement this pathway. All membrane-localized enzymes are coloured dark green in the image. First, dihydroxyacetone phosphate (or glycerone phosphate) from glycolysis is used by the cytosolic enzyme glycerol-3-phosphate dehydrogenase [NAD(+)] to synthesize sn-glycerol 3-phosphate. Second, the mitochondrial outer membrane enzyme glycerol-3-phosphate acyltransferase esterifies an acyl-group to the sn-1 position of sn-glycerol 3-phosphate to form 1-acyl-sn-glycerol 3-phosphate (lysophosphatidic acid or LPA). Third, the enzyme 1-acyl-sn-glycerol-3-phosphate acyltransferase converts LPA into phosphatidic acid (PA or 1,2-diacyl-sn-glycerol 3-phosphate) by esterifying an acyl-group to the sn-2 position of the glycerol backbone. PA is then transferred to the inner mitochondrial membrane to continue cardiolipin synthesis. Fourth, magnesium-dependent phosphatidate cytidylyltransferase catalyzes the conversion of PA into CDP-diacylglycerol. Fifth, CDP-diacylglycerol--glycerol-3-phosphate 3-phosphatidyltransferase synthesizes phosphatidylglycerophosphate (PGP). Sixth, phosphatidylglycerophosphatase and protein-tyrosine phosphatase dephosphorylates PGP to form phosphatidylglycerol (PG). Last, cardiolipin synthase catalyzes the synthesis of cardiolipin by transferring a phosphatidyl group from a second CDP-diacylglycerol to PG. It requires a divalent metal cation cofactor.

## Proteins
Glycerol-3-phosphate dehydrogenase [NAD(+)], cytoplasmic (GPD1, P21695); 1-Acyl-sn-glycerol-3-phosphate acyltransferase epsilon (AGPAT5, Q9NUQ2); Phosphatidate cytidylyltransferase 2 (CDS2, O95674); CDP-diacylglycerol--glycerol-3-phosphate 3-phosphatidyltransferase, mitochondrial (PGS1, Q32NB8); Phosphatidylglycerophosphatase and protein-tyrosine phosphatase 1 (PTPMT1, Q8WUK0); Cardiolipin synthase (CRLS1, Q9UJA2); Glycerol-3-phosphate acyltransferase

## Genes in the diagram
GPAM

## Metabolites
CDP-DG(10:0/15:0); CDP-DG(a-17:0/i-18:0); Coenzyme A; Cytidine monophosphate; Cytidine triphosphate; Decanoyl-CoA; Dihydroxyacetone phosphate; Glycerol 3-phosphate; Hydrogen Ion; LysoPA(10:0/0:0); NAD; NADH; PA(10:0/15:0); Pentadecanoyl-CoA; PG(16:0/16:0); PGP(10:0/15:0); Phosphate; Pyrophosphate; Water

## Reactions among these elements
1. Dihydroxyacetone phosphate + NADH => Glycerol 3-phosphate + NAD; catalyst: Glycerol-3-phosphate dehydrogenase [NAD(+)], cytoplasmic (GPD1)
2. Decanoyl-CoA + Glycerol 3-phosphate => Coenzyme A + LysoPA(10:0/0:0); catalyst: Glycerol-3-phosphate acyltransferase (GPAM), glycerol-3-phosphate acyltransferase
3. LysoPA(10:0/0:0) + Pentadecanoyl-CoA => Coenzyme A + PA(10:0/15:0); catalyst: 1-Acyl-sn-glycerol-3-phosphate acyltransferase epsilon

## References
PMID 16678169, PMID 21173190, PMID 22409430, PMID 18238778, PMID 16460752, PMID 24549054, PMID 7772607, PMID 14702039, PMID 17974005